One subsystem of 1260223.3 (emmamglass/PATHGENN), a genome-scale metabolic model of Chlamydia trachomatis IU888: 6 reactions and 1 gene.
The model file names no subsystems; reactions are grouped by the subsystem or pathway that their identifiers have in BiGG, VMH, KEGG or MetaCyc, so a group may be only a fragment of its pathway.
Identifiers like cpau:EHF44_27625 are KEGG genes, often of other species, which seem to stand in for this genome's matching genes.

reaction | equation | compartment | EC | gene rule | PMID
3-Hydroxyacyl-Coa Dehydrogenase (C16:0) | 3-Oxopalmitoyl-CoA + NADH + H+ ⇌ (S)-3-Hydroxyhexadecanoyl-CoA + NAD | cytosol | 1.1.1.211, 1.1.1.35 | cpau:EHF44_27625 | -
3-Hydroxyacyl-Coa Dehydrogenase (C8:0) | 3-Oxooctanoyl-CoA + NADH + H+ ⇌ (S)-Hydroxyoctanoyl-CoA + NAD | cytosol | 1.1.1.211, 1.1.1.35 | cpau:EHF44_27625 | -
3-Hydroxyacyl-Coa Dehydrogenase (C10:0) | 3-Oxodecanoyl-CoA + NADH + H+ ⇌ (S)-Hydroxydecanoyl-CoA + NAD | cytosol | 1.1.1.211, 1.1.1.35 | cpau:EHF44_27625 | -
3-Hydroxyacyl-Coa Dehydrogenase (C12:0) | 3-Oxododecanoyl-CoA + NADH + H+ ⇌ (S)-3-Hydroxydodecanoyl-CoA + NAD | cytosol | 1.1.1.211, 1.1.1.35 | cpau:EHF44_27625 | -
3-Hydroxyacyl-Coa Dehydrogenase (C6:0) | 3-Oxohexanoyl-CoA + NADH + H+ ⇌ (S)-Hydroxyhexanoyl-CoA + NAD | cytosol | 1.1.1.211, 1.1.1.35 | cpau:EHF44_27625 | -
3-Hydroxyacyl-Coa Dehydrogenase (C14:0) | 3-Oxotetradecanoyl-CoA + NADH + H+ ⇌ (S)-3-Hydroxytetradecanoyl-CoA + NAD | cytosol | 1.1.1.211, 1.1.1.35 | cpau:EHF44_27625 | -

Subsystem: Fatty acid elongation